Cardiolipin Biosynthesis CL(13:0/a-15:0/18:2(9Z,11Z)/24:0) (SMP0270898)

Organism: Mus musculus
Category: Metabolite Pathway / Metabolic

Summary
Cardiolipin (CL) is an important component of the inner mitochondrial membrane where it constitutes about 20% of the total lipid composition. It is essential for the optimal function of numerous enzymes that are involved in mitochondrial energy metabolism (Wikipedia). Cardiolipin biosynthesis occurs mainly in the mitochondria, but there also exists an alternative synthesis route for CDP-diacylglycerol that takes place in the endoplasmic reticulum. This second route may supplement this pathway. All membrane-localized enzymes are coloured dark green in the image. First, dihydroxyacetone phosphate (or glycerone phosphate) from glycolysis is used by the cytosolic enzyme glycerol-3-phosphate dehydrogenase [NAD(+)] to synthesize sn-glycerol 3-phosphate. Second, the mitochondrial outer membrane enzyme glycerol-3-phosphate acyltransferase esterifies an acyl-group to the sn-1 position of sn-glycerol 3-phosphate to form 1-acyl-sn-glycerol 3-phosphate (lysophosphatidic acid or LPA). Third, the enzyme 1-acyl-sn-glycerol-3-phosphate acyltransferase converts LPA into phosphatidic acid (PA or 1,2-diacyl-sn-glycerol 3-phosphate) by esterifying an acyl-group to the sn-2 position of the glycerol backbone. PA is then transferred to the inner mitochondrial membrane to continue cardiolipin synthesis. Fourth, magnesium-dependent phosphatidate cytidylyltransferase catalyzes the conversion of PA into CDP-diacylglycerol. Fifth, CDP-diacylglycerol--glycerol-3-phosphate 3-phosphatidyltransferase synthesizes phosphatidylglycerophosphate (PGP). Sixth, phosphatidylglycerophosphatase and protein-tyrosine phosphatase dephosphorylates PGP to form phosphatidylglycerol (PG). Last, cardiolipin synthase catalyzes the synthesis of cardiolipin by transferring a phosphatidyl group from a second CDP-diacylglycerol to PG. It requires a divalent metal cation cofactor.

References
PMID 3027100, PMID 3755721, PMID 3015943, PMID 1721057, PMID 16682971, PMID 16141072